One subsystem of iECs_1301 (pascalaldo/bigg_models_data), a genome-scale metabolic model of an organism or community that the file does not name: 41 reactions and 40 genes.
The model file names no subsystems; reactions are grouped by the subsystem or pathway that their identifiers have in BiGG, VMH, KEGG or MetaCyc, so a group may be only a fragment of its pathway.

- N2-Acetyl-L-ornithine + H2O -> Acetate + Ornithine in the cytosol. acetylornithine deacetylase (EC 3.5.1.14, 3.5.1.16), encoded by ECs4886.
- Carbamoyl phosphate + Ornithine <-> L-Citrulline + H+ + Phosphate in the cytosol. ornithine carbamoyltransferase (EC 2.1.3.3), encoded by ECs5231.
- L-Aspartate + ATP + L-Citrulline -> AMP + N(omega)-(L-Arginino)succinate + H+ + Diphosphate in the cytosol. argininosuccinate synthase (EC 6.3.4.5), encoded by ECs4052.
- N(omega)-(L-Arginino)succinate <-> L-Arginine + Fumarate in the cytosol. argininosuccinate lyase (EC 4.3.2.1), encoded by ECs4889.
- L-Arginine + H+ -> Agmatine + CO2 in the cytosol. arginine decarboxylase (EC 4.1.1.19), encoded by ECs5099.
- Agmatine + H2O -> Putrescine + Urea in the cytosol. agmatinase (EC 3.5.3.11), encoded by ECs3812.
- 2-Oxoglutarate + Putrescine -> 4-Aminobutanal + L-Glutamate in the cytosol. Putrescine Transaminase (EC 2.6.1.29, 2.6.1.82), encoded by ECs3955.
- 4-Aminobutanal + H2O + Nicotinamide adenine dinucleotide -> 4-Aminobutanoate + 2 H+ + Nicotinamide adenine dinucleotide - reduced in the cytosol. Aminobutyraldehyde dehydrogenase (EC 1.2.1.-, 1.2.1.19, 1.2.1.3), encoded by ECs2048.
- 4-Aminobutanoate + 2-Oxoglutarate -> L-Glutamate + Succinic semialdehyde in the cytosol. 4-aminobutyrate transaminase (EC 2.6.1.19), encoded by ECs3523 or ECs1879.
- Acetyl-CoA + L-Glutamate -> N-Acetyl-L-glutamate + Coenzyme A + H+ in the cytosol. N-acetylglutamate synthase (EC 2.3.1.1), encoded by ECs3675.
- N-Acetyl-L-glutamate + ATP -> N-Acetyl-L-glutamyl 5-phosphate + ADP in the cytosol. acetylglutamate kinase (EC 2.7.2.8), encoded by ECs4888.
- N-Acetyl-L-glutamate 5-semialdehyde + Nicotinamide adenine dinucleotide phosphate + Phosphate <-> N-Acetyl-L-glutamyl 5-phosphate + H+ + Nicotinamide adenine dinucleotide phosphate - reduced in the cytosol. N-acetyl-g-glutamyl-phosphate reductase (EC 1.2.1.38), encoded by ECs4887.
- N2-Acetyl-L-ornithine + 2-Oxoglutarate <-> N-Acetyl-L-glutamate 5-semialdehyde + L-Glutamate in the cytosol. acetylornithine transaminase (EC 2.6.1.11), encoded by ECs2454 or ECs4210.
- N-Acetyl-L-glutamate 5-semialdehyde + H2O -> Acetate + L-Glutamate 5-semialdehyde in the cytosol. N-acetylornithine deacetylase, encoded by ECs4886.
- L-Glutamate 5-semialdehyde -> 1-Pyrroline-5-carboxylate + H2O + H+ in the cytosol. L-glutamate 5-semialdehyde dehydratase (spontaneous), spontaneous (no gene).
- 1-Pyrroline-5-carboxylate + 2 H2O + Nicotinamide adenine dinucleotide -> L-Glutamate + H+ + Nicotinamide adenine dinucleotide - reduced in the cytosol. 1-pyrroline-5-carboxylate dehydrogenase (EC 1.2.1.88, 1.5.1.12), encoded by ECs1260.
- ATP + L-Glutamate -> ADP + L-Glutamate 5-phosphate in the cytosol. glutamate 5-kinase (EC 2.7.2.11), encoded by ECs0269.
- L-Glutamate 5-phosphate + H+ + Nicotinamide adenine dinucleotide phosphate - reduced -> L-Glutamate 5-semialdehyde + Nicotinamide adenine dinucleotide phosphate + Phosphate in the cytosol. glutamate-5-semialdehyde dehydrogenase (EC 1.2.1.41), encoded by ECs0270.
- 2-keto-4-methylthiobutyrate + L-Glutamate -> 2-Oxoglutarate + L-Methionine in the cytosol. 2 keto 4 methylthiobutyrate transamination (EC 2.6.1.5, 2.6.1.57), encoded by ECs5036.
- 2-Oxoglutarate + N2-Succinyl-L-ornithine -> L-Glutamate + N2-Succinyl-L-glutamate 5-semialdehyde in the cytosol. Succinylornithine transaminase (EC 2.6.1.81), encoded by ECs2454.
- H2O + Nicotinamide adenine dinucleotide + N2-Succinyl-L-glutamate 5-semialdehyde -> 2 H+ + Nicotinamide adenine dinucleotide - reduced + N2-Succinyl-L-glutamate in the cytosol. Succinylglutamic semialdehyde dehydrogenase (EC 1.2.1.71), encoded by ECs2452.
- H2O + N2-Succinyl-L-glutamate -> L-Glutamate + Succinate in the cytosol. Succinylglutamate desuccinylase (EC 3.5.1.96), encoded by ECs2450.
- 1-Pyrroline-5-carboxylate + 2 H+ + Nicotinamide adenine dinucleotide phosphate - reduced -> Nicotinamide adenine dinucleotide phosphate + L-Proline in the cytosol. pyrroline-5-carboxylate reductase (EC 1.5.1.2), encoded by ECs0437.
- Flavin adenine dinucleotide oxidized + L-Proline -> 1-Pyrroline-5-carboxylate + Flavin adenine dinucleotide reduced + H+ in the cytosol. Proline dehydrogenase (EC 1.5.-.-, 1.5.99.8), encoded by ECs1260.
- H+ + Nicotinamide adenine dinucleotide - reduced + Succinic semialdehyde <-> gamma-hydroxybutyrate + Nicotinamide adenine dinucleotide in the cytosol. gamma-hydroxybutyrate dehydrogenase (NADH) (EC 1.1.1.61), encoded by ECs4805.
- H2O + Nicotinamide adenine dinucleotide + Succinic semialdehyde -> 2 H+ + Nicotinamide adenine dinucleotide - reduced + Succinate in the cytosol. succinate-semialdehyde dehydrogenase (NAD) (EC 1.2.1.16, 1.2.1.24), encoded by ECs2132.
- H2O + Nicotinamide adenine dinucleotide phosphate + Succinic semialdehyde -> 2 H+ + Nicotinamide adenine dinucleotide phosphate - reduced + Succinate in the cytosol. succinate-semialdehyde dehydrogenase (NADP) (EC 1.2.1.16, 1.2.1.79), encoded by ECs3522 or ECs2132.
- S-Adenosylmethioninamine + Putrescine -> 5-Methylthioadenosine + H+ + Spermidine in the cytosol. spermidine synthase (EC 2.5.1.16), encoded by ECs0125.
- 5-Methylthioadenosine + H2O -> 5-Methylthio-D-ribose + Adenine in the cytosol. methylthioadenosine nucleosidase (EC 3.2.2.16, 3.2.2.9), encoded by ECs0163.
- ATP + Reduced glutathione + Spermidine -> ADP + Glutathionylspermidine + H+ + Phosphate in the cytosol. Glutathionylspermidine synthetase (EC 6.3.1.8, 6.3.1.9), encoded by ECs3873.
- Glutathionylspermidine + H2O -> Reduced glutathione + Spermidine in the cytosol. Glutathionylspermidine amidase (EC 3.5.1.-, 3.5.1.78), encoded by ECs3873.
- Acetyl-CoA + Spermidine -> N1-Acetylspermidine + Coenzyme A + H+ in the cytosol. Spermidine acetyltransferase (EC 2.3.1.57), encoded by ECs2290.
- Acetyl-CoA + Spermidine -> Coenzyme A + H+ + N8-Acetylspermidine in the cytosol. Spermidine acetyltransferase (N8) (EC 2.3.1.57, 2.6.1.29), encoded by ECs2290.
- L-Arginine + Succinyl-CoA -> Coenzyme A + H+ + N2-Succinyl-L-arginine in the cytosol. Arginine succinyltransferase (EC 2.3.1.109), encoded by ECs2453.
- 2 H2O + 2 H+ + N2-Succinyl-L-arginine -> CO2 + 2 Ammonium + N2-Succinyl-L-ornithine in the cytosol. Succinylarginine dihydrolase (EC 3.5.3.23), encoded by ECs2451.
- H+ + Ornithine -> CO2 + Putrescine in the cytosol. Ornithine Decarboxylase (EC 4.1.1.17), encoded by ECs3841.
- S-Adenosyl-L-methionine + H+ -> S-Adenosylmethioninamine + CO2 in the cytosol. adenosylmethionine decarboxylase (EC 4.1.1.50), encoded by ECs0124.
- 1,5-Diaminopentane + S-Adenosylmethioninamine -> 5-Methylthioadenosine + H+ + N-3-aminopropyl-1,5-diaminopentane in the cytosol. aminopropylcadaverine synthase (EC 2.5.1, 2.5.1.16), encoded by ECs0125.
- H2O + L-Prolinylglycine -> Glycine + L-Proline in the cytosol. aminopeptidase (pro-gly), encoded by ECs5237 or ECs0264 or ECs3389 or ECs1015.
- L-Arginine + H+ -> Agmatine + CO2 in the periplasm. arginine decarboxylase (EC 4.1.1.19), encoded by ECs3814.
- 2 ATP + L-Glutamine + H2O + Bicarbonate -> 2 ADP + Carbamoyl phosphate + L-Glutamate + 2 H+ + Phosphate in the cytosol. carbamoyl-phosphate synthase (glutamine-hydrolysing) (EC 6.3.5.5), encoded by ECs0035 and ECs0036.

Subsystem: Arginine and proline metabolism